1659.4 (emmamglass/PATHGENN): Reactions with no subsystem
Organism: Actinomyces israelii
81 reactions and 83 genes.
Gene identifiers with a prefix, such as age:AA314_03577, appear to be sequence matches in KEGG and can belong to other species.

- 2 GTP <=> 2 PPi + cdiGMP + 2 H+ in the cytosol. Pled (EC 2.7.7.65), encoded by age:AA314_03577 or pcay:FRD00_28285 or chel:AL346_19960 or cap:CLDAP_13880 or orm:HTY61_05640 or wsu:WS0344 or jas:FJQ89_27405 or ccro:CMC5_067180 or paco:AACT_2886 or mbu:Mbur_1899 or age:AA314_03052 or din:Selin_2550.
- Adenosine 3-5-bisphosphate + H2O => Phosphate + AMP in the cytosol. 3'(2'),5'-BISPHOSPHATE-NUCLEOTIDASE-RXN (EC 3.1.3.7), encoded by air:NCTC12972_00366 or kst:KSMBR1_2007 or dal:Dalk_2742.
- N-Acetylmuramoyl-Ala + H2O <=> N-Acetyl-D-muramoate + L-Alanine in the cytosol. N-Acetylmuramoyl-Ala amidohydrolase (EC 3.5.1.28), encoded by air:NCTC12972_02170 or dpm:FNV33_04275 or grc:GI584_08800 or micg:GJV80_20440 or bmyc:DJ92_603 or mcu:HMPREF0573_11206 or roc:HF520_02550.
- 0.5 L-Alanine + 0.25 L-Arginine + 0.5 L-Asparagine + 0.5 L-Aspartate + 0.05 L-Cysteine + 0.25 L-Glutamine + 0.5 L-Glutamate + 0.5 Glycine + 0.05 L-Histidine + 0.5 L-Isoleucine + 0.5 L-Leucine + 0.5 L-Lysine + 0.25 L-Methionine + 0.5 L-Phenylalanine + 0.25 L-Proline + 0.5 L-Serine + 0.5 L-Threonine + 0.05 L-Tryptophan + 0.25 L-Tyrosine + 0.5 L-Valine + H2O + 20 ATP => Protein biosynthesis + 20 ADP + 20 Phosphate in the cytosol. Protein biosynthesis, no gene assigned.
- 0.4 Protein biosynthesis + 0.15 RNA transcription + 0.05 DNA replication + 0.05 Lipid + 0.2 Cofactor Pool + 20 H2O + 20 ATP => Biomass + 20 ADP + 20 Phosphate in the cytosol. Biomass Reaction, no gene assigned.
- O-Acetyl-L-serine + H2S2O3 + trdrd <=> Acetate + Sulfite + L-Cysteine + H+ + trdox in the cytosol. O3-Acetyl-L-serine acetate-lyase (adding hydrogen sulfide) (EC 2.5.1.47, 2.5.1.49), encoded by air:NCTC12972_01550 or air:NCTC12972_01221.
- GDP-mannose + D-GlcA-beta-(1->2)-D-Man-alpha-(1->3)-D-Glc-beta-(1->4)-D-Glc-alpha-1-diphospho-ditrans,octacis-undecaprenol <=> D-Man-beta-(1,4)- GlcA-beta-(1,2)-D-Man-alpha-(1,3)-D-Glc-beta-(1,4)-Glc-alpha-1-diphosphoundecaprenol + GDP in the cytosol. GDP-mannose:GlcA-beta-(1->2)-D-Man-alpha-(1->3)-D-Glc-beta-(1->4)-D-Glc-alpha-1-diphospho-ditrans,octacis-undecaprenol 4-beta-mannosyltransferase (EC 2.4.1.251), encoded by moy:CVS54_00661.
- Adenylylselenate + ATP <=> 3'-Phosphoadenylylselenate + ADP + H+ in the cytosol. ATP:adenylylsulfate 3'-phosphotransferase (EC 2.7.1.25), encoded by dvn:HQ394_03370 or cdq:BOQ54_18705 or rpa:RPA0753 or nio:NITINOP_1277 or brk:CWS35_01960.
- Purine + Ribose 1-phosphate => Nebularine + Phosphate in the cytosol. Purine-Nucleoside:Phosphate Ribosyltransferase (EC 2.4.2.1), encoded by air:NCTC12972_01814 or air:NCTC12972_01242.
- Monocarboxylic acid amide + H2O <=> Carboxylic acid + NH3 in the cytosol. Monocarboxylic acid amide amidohydrolase (EC 3.5.1.4), encoded by lagg:B0E33_10030 or vei:Veis_0353.
- Dihydrolipoamide + NAD <=> Lipoamide + NADH + H+ in the cytosol. Dihydrolipoamide Dehydrogenase (EC 1.8.1.4), encoded by cag:Cagg_1128 or air:NCTC12972_00735 or fpla:A4U99_15015.
- Pyruvate + H+ + Lipoamide => S-Acetyldihydrolipoamide + CO2 in the cytosol. PYRUVATEDECARB-RXN (EC 1.2.4.1), encoded by air:NCTC12972_00708.
- Riboflavin + NADH + 2 H+ <=> Reduced riboflavin + NAD in the cytosol. Reduced-Riboflavin:Nad+ Oxidoreductase (EC 1.5.1.30, 1.5.1.41), encoded by lje:BUE77_07795.
- NADH + FAD + H+ <=> NAD + FADH2 in the cytosol. Fadh2:Nad+ Oxidoreductase (EC 1.5.1.37), encoded by lje:BUE77_07795.
- 2-Inosose => D-2,3-Diketo 4-deoxy-epi-inositol + H2O in the cytosol. R05659, encoded by air:NCTC12972_01348.
- 2 H+ + 2 Reducedferredoxin <=> H2 + 2 Oxidizedferredoxin in the cytosol. (FeFe)-hydrogenase (EC 1.12.7.2, 1.12.99.-), encoded by barc:AOA65_1904 or tba:TERMP_01475 or cpo:COPRO5265_0933.
- 12 Reduced-ferredoxins + 40 H2O + 40 ATP + N2 <=> 12 Oxidized-ferredoxins + 40 ADP + 40 Phosphate + 2 NH3 + 26 H+ + 3 H2 in the cytosol. rxn41598_c (EC 1.18.6.2), no gene assigned.
- Cyanoglycoside + H2O <=> Cyanohydrin + D-Glucose in the cytosol. Cyanoglycoside glucohydrolase (EC 3.2.1.21), encoded by now:GBF35_11770 or cceu:CBR64_09465 or tez:BKM78_05410 or noa:BKM31_32915 or air:NCTC12972_02077.
- D-Glucose + Galactose => LACT + H2O in the cytosol. B-Galactosidase (EC 3.2.1.108, 3.2.1.23), encoded by air:NCTC12972_01123 or hyz:AXW84_20265.
- dTDPglucose <=> dTDP-galactose in the cytosol. dTDPglucose 4-epimerase (EC 5.1.3.2), encoded by cai:Caci_0994 or mpo:Mpop_0774 or air:NCTC12972_00177 or myn:MyAD_23965 or taz:TREAZ_1406.
- 2-Dehydro-D-galactonate + NADP <=> 2,5-diketo-D-gluconate + NADPH + H+ in the cytosol. 2-dehydro-L-idonate:NADP+ 5-oxidoreductase (EC 1.1.1.274), encoded by air:NCTC12972_01929.
- 3-Oxo-2-methylpropanoate + NAD + CoA <=> NADH + CO2 + Propionyl-CoA in the cytosol. 2-Methyl-3-oxopropanoate:NAD+ oxidoreductase (CoA-propanoylating) (EC 1.2.1.27), encoded by air:NCTC12972_01354.
- tRNA with a 3' cytidine + CTP <=> tRNA with a 3' CC + PPi + H+ in the cytosol. CTP:tRNA cytidylyltransferase (EC 2.7.7.72), encoded by chu:CHU_2535.
- tRNA with a 3' CC + ATP <=> tRNA with a 3' CCA end + PPi + H+ in the cytosol. ATP:tRNA adenylyltransferase (EC 2.7.7.72), encoded by chu:CHU_2535.
- 2 S + S-Adenosyl-L-methionine + Protein N6-(octanoyl)lysine <=> 5'-Deoxyadenosine + Protein N6-(lipoyl)lysine + L-Methionine + H+ in the cytosol. Protein N6 Octanoyl Lysine Sulfur Sulfurtransferase, encoded by air:NCTC12972_00731.
- (2Z,6Z,10Z,14Z,18Z,22Z,26Z,30Z,34E,38E)-3,7,11,15,19,23,27,31,35,39,43-undecamethyltetratetraconta-2,6,10,14,18,22,26,30,34,38,42-undecaen-1-yl phosphate + UDP-glucose <=> alpha-D-Glucopyranosyl-diphospho-ditrans,octacis-undecaprenol + UMP in the cytosol. UDP-glucose:ditrans,octacis-undecaprenyl-phosphate glucose phosphotransferase (EC 2.7.8.31), encoded by psd:DSC_06230 or hmu:Hmuk_1450.
- H2O + Melibiose <=> Galactose + ALPHA-D-GLUCOSE in the cytosol. Melibiose Galactohydrolase (Glc-A), encoded by stro:STRMOE7_07355 or air:NCTC12972_01877.
- 14 Farnesylfarnesylgeraniol + 37 1-4-Dihydroxy-2-naphthoate <=> 27 CO2 + 14 PPi + 135 H+ + 47 2dmmq7 in the cytosol. R05617_c, encoded by air:NCTC12972_00124.
- NAD + 4-(Phosphonooxy)-threonine => NADH + CO2 + 3-Amino-2-oxopropyl phosphate in the cytosol. 4-(phosphonooxy)threonine:NAD oxidoreductase (EC 1.1.1.262), encoded by rhj:HZY79_12550.
- Se-Methylselenocysteine + (5-L-Glutamyl)-peptide <=> 5-L-Glutamyl-Se-methylselenocysteine + Peptide in the cytosol. (5-L-Glutamyl)-Peptide:Se-Methylselenocysteine 5-Glutamyltransferase (EC 2.3.2.2), encoded by hpaz:K756_11830.
- Leukotriene C4 + H2O <=> LTD4 + 2-Aminoglutaric acid in the cytosol. gamma-glutamyltranspeptidase family protein (EC 2.3.2.2), encoded by hpaz:K756_11830.
- 2-Aminoglutaric acid + H+ + L-3-Cyanoalanine => gamma-Glutamyl-3-aminopropiononitrile + H2O + CO2 in the cytosol. Gamma Glutamyl Beta Aminopropiononitrile Amidohydrolase, encoded by hpaz:K756_11830.
- O2 + 4 H+ + 4 Cytochrome c2+ <=> 2 H2O + 4 Cytochrome c3+ in the cytosol. Cytochrome C Oxidase (EC 1.7.2.1, 1.9.3.1), encoded by hhy:Halhy_4875.
- H2O + 2 NAD + L-Histidinol <=> 2 NADH + 3 H+ + L-Histidine in the cytosol. Histidinol dehydrogenase (EC 1.1.1.23), encoded by air:NCTC12972_00629.
- tRNA uridine + C15812 + ATP <=> tRNA containing s2U + C15811 + PPi + AMP in the cytosol. [enzyme]-S-sulfanylcysteine:tRNA-uridine sulfurtransferase(ATP-hydrolysing) (EC 2.8.1.4), encoded by air:NCTC12972_01288.
- Citrate <=> Isocitrate in the cytosol. Aconitate Hydratase, Glyoxysome (EC 4.2.1.3), encoded by air:NCTC12972_00952.
- H2O + ATP + Selenomethionine <=> Se-Adenosylselenomethionine + Phosphate + PPi + H+ in the cytosol. Atp:L-Selenomethione S-Adenosyltransferase (EC 2.5.1.6), encoded by air:NCTC12972_00810.
- Acyl-[acyl-carrier protein] + NADP <=> trans-2,3-Dehydroacyl-[acyl-carrier protein] + NADPH + H+ in the cytosol. 1.3.1.10-RXN (EC 1.3.1.104, 1.3.1.39), encoded by caba:SBC2_30110.
- ATP + N-Acetyl-beta-D-glucosamine <=> 2-acetamido-2-deoxy-1-O-phosphonato-alpha-D-glucopyranose + ADP + H+ in the cytosol. ATP:N-acetyl-D-glucosamine 1-phosphotransferase (EC 2.7.1.162), encoded by mbas:ALGA_0544 or pacd:EGX94_02510.
- Starch <=> Dextrin in the cytosol. Alpha-Amylase, Amy3, Putative / 1,4-Alpha-D-Glucan Glucanohydrolase, Putative (EC 3.2.1.1), encoded by cue:CULC0102_0089.
- ATP + D-Fructose <=> ADP + H+ + D-fructose-6-phosphate in the cytosol. Fructokinase (EC 2.7.1.1, 2.7.1.4), encoded by air:NCTC12972_00063.
- 2-Oxobutyrate + 2-Hydroxyethyl-ThPP <=> TPP + 2-Aceto-2-hydroxybutanoate in the cytosol. (S)-2-Aceto-2-hydroxybutanoate pyruvate-lyase (carboxylating) (EC 2.2.1.6), encoded by air:NCTC12972_00406 or air:NCTC12972_00405.
- Pyruvate + 2-Hydroxyethyl-ThPP <=> TPP + (2S)-2-hydroxy-2-methyl-3-oxobutanoate in the cytosol. (S)-2-Acetolactate pyruvate-lyase (carboxylating) (EC 2.2.1.6), encoded by air:NCTC12972_00406 or air:NCTC12972_00405.
- Pyruvate + 2-Hydroxyethyl-ThPP <=> TPP + ALCTT in the cytosol. 2-Acetolactate pyruvate-lyase (carboxylating) (EC 2.2.1.6), encoded by air:NCTC12972_00406 or air:NCTC12972_00405.
- Protein serine + Dolichyl phosphate D-mannose <=> O-D-Mannosylprotein + H+ + Dolichyl phosphate in the cytosol. Dolichyl-phosphate-D-mannose:protein O-D-mannosyltransferase (EC 2.4.1.109), encoded by air:NCTC12972_02205.
- Vitamin K + NADH + H+ <=> Reduced Vitamin K + NAD in the cytosol. NADH:(quinone-acceptor) oxidoreductase (EC 1.6.5.2), encoded by air:NCTC12972_01605 or dat:HRM2_16600.
- 1,2-Diacyl-sn-glycerol dihexadecanoyl + UDP-glucose <=> Monoglucosyl-1,2 dipalmitoylglycerol + UDP in the cytosol. palmitoyl-UDP-glucosyltransferase (monoglucosyl), no gene assigned.
- UDP-glucose + Monoglucosyl-1,2 dipalmitoylglycerol <=> Diglucosyl-1,2 dipalmitoylglycerol + UDP in the cytosol. palmitoyl-UDP-glucosyltransferase (diglucosyl), no gene assigned.
- 0.005 Phosphatidylglycerophosphate ditetradecanoyl + 0.005 Phosphatidylglycerophosphate dihexadecanoyl + 0.005 Phosphatidylglycerol dioctadecanoyl + 0.005 Diglucosyl-1,2 dipalmitoylglycerol + 0.005 Diglucosyl-1,2 dimyristoylglycerol + 0.005 Monoglucosyl-1,2 dipalmitoylglycerol + 0.005 Monoglucosyl-1,2 dimyristoylglycerol => Lipid in the cytosol. Lipid composition, no gene assigned.
- FAD + L-Aspartate + Glycerone-phosphate => Quinolinate + 2 H2O + Phosphate + H+ + FADH2 in the cytosol. L-aspartate oxidase, no gene assigned.
- H+ + 5 PRPP + 3 Quinolinate => 6 PPi + 13 CO + 3 Nicotinate ribonucleotide in the cytosol. Nicotinate Nucleotide Pyrophosphate Phosphoribosyltransferase Carboxylating, no gene assigned.
- ATP + 1,2-Diacyl-sn-glycerol dihexadecanoyl <=> ADP + 1,2-dihexadecanoyl-sn-glycerol 3-phosphate in the cytosol. diacylglycerol kinase (n-C16:0) (EC 2.7.1.107), no gene assigned.
- 1,2-dihexadecanoyl-sn-glycerol 3-phosphate + H2O <=> 2-hexadecanoyl-sn-glycerol 3-phosphate + H+ + Palmitate in the cytosol. Phospholipase A1 (phosphatidate, n-C16:0) (periplasm) (EC 3.1.1.32), no gene assigned.
- H2O + 2-hexadecanoyl-sn-glycerol 3-phosphate <=> 2 H+ + Glycerol-3-phosphate + Palmitate in the cytosol. Lysophospholipase L2 (2-acylglycerophosphotidate, n-C16:0) (EC 3.1.1.5), no gene assigned.
- 1-octadecanoyl-sn-glycerol 3-phosphate + H2O <=> ocdca + H+ + Glycerol-3-phosphate in the cytosol. Lysophospholipase L1 (2-acylglycerophosphotidate, n-C18:0) (periplasm) (EC 3.1.1.5), no gene assigned.
- 2-tetradecanoyl-sn-glycerol 3-phosphate + H2O <=> 2 H+ + Glycerol-3-phosphate + Myristic acid in the cytosol. Lysophospholipase L2 (2-acylglycerophosphotidate, n-C14:0) (EC 3.1.1.5), no gene assigned.
- Glycerol-3-phosphate + CDP-1,2-ditetradecanoylglycerol <=> CMP + Phosphatidylglycerophosphate ditetradecanoyl in the cytosol. Phosphatidylglycerol synthase (n-C14:0) (EC 2.7.8.5), no gene assigned.
- Glycerol-3-phosphate + CDP-1,2-dihexadecanoylglycerol <=> CMP + Phosphatidylglycerophosphate dihexadecanoyl in the cytosol. Phosphatidylglycerol synthase (n-C16:0) (EC 2.7.8.5), no gene assigned.
- H2O + 1,2-ditetradecanoyl-sn-glycerol 3-phosphate <=> H+ + Myristic acid + 2-tetradecanoyl-sn-glycerol 3-phosphate in the cytosol. Phospholipase A1 (phosphatidate, n-C14:0) (periplasm) (EC 3.1.1.32), no gene assigned.
- 1,2-dioctadecanoyl-sn-glycerol 3-phosphate + H2O <=> 2 H+ + ocdca + 1-octadecanoyl-sn-glycerol 3-phosphate in the cytosol. Phospholipase A2 (phosphatidate, n-C18:0) (periplasm) (EC 3.1.1.4), no gene assigned.
- CDP-1,2-dihexadecanoylglycerol + H2O <=> CMP + H+ + 1,2-dihexadecanoyl-sn-glycerol 3-phosphate in the cytosol. CDP-Diacylglycerol pyrophostatase (n-C16:0) (EC 3.6.1.26), no gene assigned.
- 0.5 CTP + 0.5 UTP + 2 ATP + 0.5 GTP + H2O => RNA transcription + 2 ADP + 2 Phosphate + PPi in the cytosol. RNA transcription, no gene assigned.
- 1,2-Diacyl-sn-glycerol ditetradecanoyl + ATP <=> 1,2-ditetradecanoyl-sn-glycerol 3-phosphate + ADP in the cytosol. diacylglycerol kinase (n-C14:0) (EC 2.7.1.107), no gene assigned.
- CDP-1,2-ditetradecanoylglycerol + H2O <=> CMP + H+ + 1,2-ditetradecanoyl-sn-glycerol 3-phosphate in the cytosol. CDP-Diacylglycerol pyrophostatase (n-C14:0) (EC 3.6.1.26), no gene assigned.
- 3 Fumarate + ProtoporphyrinogenIX <=> 3 Succinate + Protoporphyrin in the cytosol. protoporphyrinogen oxidase (anaerobic) (EC 1.3.3.4), no gene assigned.
- 3 H2O + 3 NADPH + Selenide <=> 3 NADP + 10 H+ + Selenite in the cytosol. Hydrogen selenide:NADP+ oxidoreductase (EC 1.8.1.2), no gene assigned.
- L-Glutamine + Chorismate => Pyruvate + L-Glutamate + H+ + ABEE in the cytosol. para-aminobenzoate synthetase component II, no gene assigned.
- 0.005 Mn2+ + 0.005 BIOT + 0.005 PAN + 0.005 Pyridoxol + 0.005 Folate + 0.005 Nicotinamide + 0.005 ABEE + 0.005 Riboflavin + 0.005 Thiamin + 0.005 Co2+ + 0.005 Mg + 0.005 Na+ + 0.005 Ca2+ + 0.005 Fe2+ + 0.005 K+ + 0.005 Cl- + 0.005 Acetyl-CoA + 0.0005 CoA + 0.0005 FAD + 0.005 NAD + 0.005 NADH + 0.005 NADP + 0.005 NADPH + 0.005 ATP + 0.005 ADP + 0.5 Phosphate + 0.005 PPi + 0.005 GTP + 0.005 GDP => Cofactor Pool in the cytosol. Cofactor Pool, no gene assigned.
- H2O [extracellular] + ATP [cytosol] + 2 K+ [extracellular] + 3 Na+ [extracellular] <=> 2 K+ [cytosol] + ADP [cytosol] + Phosphate [cytosol] + H+ [cytosol] + 3 Na+ [cytosol]. Sodium Pump (EC 3.6.3.9, 7.2.2.l), no gene assigned.
- UDP-glucose + 1,2-Diacyl-sn-glycerol ditetradecanoyl <=> UDP + Monoglucosyl-1,2 dimyristoylglycerol in the cytosol. myristoyl-UDP-glucosyltransferase (monoglucosyl), no gene assigned.
- Monoglucosyl-1,2 dimyristoylglycerol + UDP-glucose <=> Diglucosyl-1,2 dimyristoylglycerol + UDP in the cytosol. myristoyl-UDP-glucosyltransferase (diglucosyl), no gene assigned.
- dATP + 0.5 dCTP + TTP + 0.5 dGTP + 4 ATP + H2O => DNA replication + 4 ADP + 4 Phosphate + PPi in the cytosol. DNA replication, no gene assigned.
- Holo-[carboxylase] + ATP + H2CO3 <=> Carboxybiotin-carboxyl-carrier protein + ADP + Phosphate + H+ in the cytosol. biotin carboxylase (EC 6.3.4.14), encoded by air:NCTC12972_00817.
- Acetyl-CoA + Carboxybiotin-carboxyl-carrier protein <=> Malonyl-CoA + Holo-[carboxylase] in the cytosol. Acetyl-Coa Carboxylase (Biotin-Dependent) (EC 6.4.1.2), encoded by ssyi:EKG83_24465.
- 13 NADPH + Acetyl-CoA + 19 H+ + 7 Malonyl-CoA <=> hexadecenoate + 6 H2O + 13 NADP + 8 CoA + 7 CO2 in the cytosol. b-ketoacyl synthetase (n-C16:1), no gene assigned.
- 7 H2O + ATP + 7 NAD + 8 CoA + 6 FAD + hexadecenoate <=> 7 NADH + PPi + AMP + 8 Acetyl-CoA + 8 H+ + 6 FADH2 in the cytosol. Fatty acid oxidation (n-C16:1), no gene assigned.
- 6 NADH + PPi + AMP + 7 Acetyl-CoA + 7 H+ + 6 FADH2 => Myristic acid + 6 H2O + ATP + 6 NAD + 7 CoA + 6 FAD in the cytosol. Fatty acid oxidation (tetradecanoate), no gene assigned.
- 8 NADH + PPi + AMP + 9 Acetyl-CoA + 9 H+ + 8 FADH2 => 8 H2O + ATP + 8 NAD + 9 CoA + 8 FAD + ocdca in the cytosol. Fatty acid oxidation (octadecanoate), no gene assigned.
- 7 NADH + PPi + AMP + 8 Acetyl-CoA + 8 H+ + 7 FADH2 => 7 H2O + ATP + 7 NAD + 8 CoA + 7 FAD + Palmitate in the cytosol. Fatty acid oxidation (n-C16:0), no gene assigned.
- cardiolipin tetraoctadecanoyl + H2O <=> 1,2-dioctadecanoyl-sn-glycerol 3-phosphate + Phosphatidylglycerol dioctadecanoyl in the cytosol. cardiolipin hydrolase (periplasm, n-C18:0), no gene assigned.
- 2 Phosphatidylglycerol dioctadecanoyl <=> Glycerol + cardiolipin tetraoctadecanoyl in the cytosol. cardiolipin synthase (periplasmic, n-C18:0), no gene assigned.

Genes: age:AA314_03577, pcay:FRD00_28285, chel:AL346_19960, cap:CLDAP_13880, orm:HTY61_05640, wsu:WS0344, jas:FJQ89_27405, ccro:CMC5_067180, paco:AACT_2886, mbu:Mbur_1899, age:AA314_03052, din:Selin_2550, air:NCTC12972_00366, kst:KSMBR1_2007, dal:Dalk_2742, air:NCTC12972_02170, dpm:FNV33_04275, grc:GI584_08800, micg:GJV80_20440, bmyc:DJ92_603, mcu:HMPREF0573_11206, roc:HF520_02550, air:NCTC12972_01550, air:NCTC12972_01221, moy:CVS54_00661, dvn:HQ394_03370, cdq:BOQ54_18705, rpa:RPA0753, nio:NITINOP_1277, brk:CWS35_01960, air:NCTC12972_01814, air:NCTC12972_01242, lagg:B0E33_10030, vei:Veis_0353, cag:Cagg_1128, air:NCTC12972_00735, fpla:A4U99_15015, lje:BUE77_07795, air:NCTC12972_01348, barc:AOA65_1904, tba:TERMP_01475, cpo:COPRO5265_0933, air:NCTC12972_01123, hyz:AXW84_20265, now:GBF35_11770, cceu:CBR64_09465, tez:BKM78_05410, noa:BKM31_32915, air:NCTC12972_02077, cai:Caci_0994, mpo:Mpop_0774, air:NCTC12972_00177, myn:MyAD_23965, taz:TREAZ_1406, air:NCTC12972_01929, air:NCTC12972_01354, chu:CHU_2535, air:NCTC12972_00731, psd:DSC_06230, hmu:Hmuk_1450, stro:STRMOE7_07355, air:NCTC12972_01877, air:NCTC12972_00124, rhj:HZY79_12550, air:NCTC12972_00817, hpaz:K756_11830, hhy:Halhy_4875, air:NCTC12972_00629, air:NCTC12972_01288, air:NCTC12972_00952, air:NCTC12972_00810, caba:SBC2_30110, mbas:ALGA_0544, pacd:EGX94_02510, air:NCTC12972_00708, cue:CULC0102_0089, air:NCTC12972_00063, air:NCTC12972_00406, air:NCTC12972_00405, air:NCTC12972_02205, ssyi:EKG83_24465, air:NCTC12972_01605, dat:HRM2_16600